Lysine metabolism in Brevibacillus agri 5 2
Subsystem of AGORA2 Brevibacillus agri 5 2, a genome-scale metabolic model of Brevibacillus agri 5 2, version 2.01. It holds 9 reactions and 12 genes.

1. Lysine biosynthesis AAA pathway 2/AcetylCoA to Lysine (ACCOALYS2)
   N2-Acetyl-L-aminoadipyl-delta-phosphate + Nicotinamide adenine dinucleotide phosphate - reduced => N2-Acetyl-L-aminoadipate semialdehyde + Nicotinamide adenine dinucleotide phosphate + hydrogenphosphate  (cytosol)
   Genes: g.240096.CDS.3175
   MetaNetX MNXR22677

2. N-acetyl-L,L-diaminopimelate deacetylase (DAPDA), EC 3.5.1.47
   Water + N6-Acetyl-LL-2,6-diaminoheptanedioate <=> LL-2,6-Diaminoheptanedioate + Acetate  (cytosol)
   Genes: g.240096.CDS.3527 or g.240096.CDS.4676
   MetaNetX MNXR6536

3. diaminopimelate epimerase (DAPE), EC 5.1.1.7
   LL-2,6-Diaminoheptanedioate <=> meso-2,6-Diaminoheptanedioate  (cytosol)
   Genes: g.240096.CDS.159
   MetaNetX MNXR1432

4. diaminopimelate decarboxylase (DAPDC), EC 4.1.1.20
   meso-2,6-Diaminoheptanedioate + proton => Carbon dioxide + L-lysine  (cytosol)
   Genes: g.240096.CDS.529 or g.240096.CDS.801
   MetaNetX MNXR1430

5. Lysine 2,3-aminomutase (EC 5.4.3.2) (LYSAM)
   L-lysine <=> (3S)-3,6-Diaminohexanoate  (cytosol)
   Genes: g.240096.CDS.177
   MetaNetX MNXR3345

6. lysine decarboxylase (LYSDC), EC 4.1.1.18
   proton + L-lysine => 1,5-Diaminopentane + Carbon dioxide  (cytosol)
   Genes: g.240096.CDS.3265 or g.240096.CDS.4952
   MetaNetX MNXR3346

7. L-2-Amino-6-oxopimelate conversion to 2,3,4,5-Tetrahydrodipicolinate (spontaneous) (L2A6ODs)
   L-2-Amino-6-oxopimelate => Water + proton + 2,3,4,5-Tetrahydrodipicolinate  (cytosol)
   MetaNetX MNXR15641

8. N6-(L-1,3-Dicarboxypropyl)-L-lysine:NAD+ oxidoreductase (SACCRPOR)
   Water + Nicotinamide adenine dinucleotide + L-saccharopinate(1-) <=> L-allysine + L-glutamate + proton + Nicotinamide adenine dinucleotide - reduced  (cytosol)
   Genes: g.240096.CDS.1426 or g.240096.CDS.1672
   MetaNetX MNXR70279

9. succinyldiaminopimelate transaminase (SDPTA), EC 2.6.1.17
   2-Oxoglutarate + N-Succinyl-LL-2,6-diaminoheptanedioate <=> L-glutamate + N-Succinyl-2-L-amino-6-oxoheptanedioate  (cytosol)
   Genes: g.240096.CDS.3260
   MetaNetX MNXR32377